SRR9220590.asm1 (Gibbons-Lab/2021_microbiome_course_data): Nucleotide Salvage Pathway
Organism: an organism or community that the file does not name
94 reactions and 46 genes.
The model file names no subsystems; reactions are grouped by the subsystem or pathway that their identifiers have in BiGG, VMH, KEGG or MetaCyc, so a group may be only a fragment of its pathway.

1. Adenylate kinase, EC 2.7.4.3
   AMP + ATP <=> 2 ADP  (cytosol)
   Genes: k141_37_59

2. Adentylate kinase (GTP), EC 2.7.4.10, 2.7.4.4
   AMP + GTP <=> ADP + GDP  (cytosol)
   Genes: k141_37_59 or k141_67_146

3. ADPribose diphosphatase, EC 3.6.1.13
   ADPribose + H2O => AMP + 2 H+ + Alpha-D-Ribose 5-phosphate  (cytosol)
   Genes: k141_39_168 or k141_39_193

4. Ap4A synthetase, EC 2.7.7
   2 ATP + H+ => P1,P4-Bis(5'-adenosyl) tetraphosphate + Diphosphate  (cytosol)
   Genes: k141_103_325 or k141_103_53

5. Ap4A hydrolase, EC 3.6.1.41
   P1,P4-Bis(5'-adenosyl) tetraphosphate + H2O => 2 ADP + 2 H+  (cytosol)

6. ATP amine hydrolysis (spontaneous), EC 3.5.4.17, 3.5.4.18
   ATP + H2O + H+ => ITP + Ammonium  (cytosol)
   Genes: none (spontaneous)

7. Adentylate kinase (ITP)
   AMP + ITP <=> ADP + IDP  (cytosol)
   Genes: k141_37_59

8. Nucleoside-triphosphatase (ITP), EC 3.6.1.5
   H2O + ITP => H+ + IDP + Phosphate  (cytosol)
   Genes: k141_25_23

9. Nucleoside triphosphate pyrophosphorylase (itp), EC 3.6.1.-, 3.6.1.8, 3.6.1.9
   H2O + ITP => H+ + IMP + Diphosphate  (cytosol)
   Genes: k141_4_133

10. Cytosine deaminase, EC 3.5.4.1
   Cytosine + H2O + H+ => Ammonium + Uracil  (cytosol)
   Genes: k141_103_274

11. Deoxyuridine phosphorylase, EC 2.4.2.1, 2.4.2.2, 2.4.2.3, 2.4.2.4
   Deoxyuridine + Phosphate <=> 2-Deoxy-D-ribose 1-phosphate + Uracil  (cytosol)
   Genes: k141_80_42 or k141_80_45

12. Purine-nucleoside phosphorylase (Deoxyadenosine), EC 2.4.2.1
   Deoxyadenosine + Phosphate <=> 2-Deoxy-D-ribose 1-phosphate + Adenine  (cytosol)
   Genes: k141_80_42

13. Purine-nucleoside phosphorylase (Deoxyguanosine), EC 2.4.2.1, 2.4.2.4
   Deoxyguanosine + Phosphate <=> 2-Deoxy-D-ribose 1-phosphate + Guanine  (cytosol)
   Genes: k141_80_42

14. Purine-nucleoside phosphorylase (Deoxyinosine), EC 2.4.2.1, 2.4.2.4
   Deoxyinosine + Phosphate <=> 2-Deoxy-D-ribose 1-phosphate + Hypoxanthine  (cytosol)
   Genes: k141_80_42

15. Thymidine phosphorylase, EC 2.4.2.2, 2.4.2.4
   Phosphate + Thymidine <=> 2-Deoxy-D-ribose 1-phosphate + Thymine  (cytosol)
   Genes: k141_80_42

16. Hypoxanthine dehydrogenase, EC 1.17.1.4
   H2O + Hypoxanthine + NAD+ => H+ + NADH + Xanthine  (cytosol)
   Genes: k141_67_10 or k141_67_8 or k141_67_9 or (k141_67_10 and k141_67_9) or (k141_67_10 and k141_67_8 and k141_67_9)

17. Purine-nucleoside phosphorylase (Xanthosine), EC 2.4.2.-, 2.4.2.1
   Phosphate + Xanthosine <=> Alpha-D-Ribose 1-phosphate + Xanthine  (cytosol)
   Genes: k141_80_42

18. Purine-nucleoside phosphorylase (Adenosine), EC 2.4.2.1
   Adenosine + Phosphate <=> Adenine + Alpha-D-Ribose 1-phosphate  (cytosol)
   Genes: k141_80_42

19. Adenine deaminase, EC 3.5.4.2
   Adenine + H2O + H+ => Hypoxanthine + Ammonium  (cytosol)
   Genes: k141_80_43

20. Hypoxanthine phosphoribosyltransferase (Hypoxanthine), EC 2.4.2.8
   Hypoxanthine + 5-Phospho-alpha-D-ribose 1-diphosphate => IMP + Diphosphate  (cytosol)
   Genes: k141_64_101 or k141_64_57

21. Purine-nucleoside phosphorylase (Inosine), EC 2.4.2.1, 2.4.2.15
   Inosine + Phosphate <=> Hypoxanthine + Alpha-D-Ribose 1-phosphate  (cytosol)
   Genes: k141_80_42

22. Purine-nucleoside phosphorylase (Guanosine), EC 2.4.2.1, 2.4.2.15
   Guanosine + Phosphate <=> Guanine + Alpha-D-Ribose 1-phosphate  (cytosol)
   Genes: k141_80_42

23. Guanine phosphoribosyltransferase, EC 2.4.2.22, 2.4.2.7, 2.4.2.8
   Guanine + 5-Phospho-alpha-D-ribose 1-diphosphate => GMP + Diphosphate  (cytosol)
   Genes: k141_64_101 or k141_64_57 or k141_86_85

24. Guanylate kinase (GMP:ATP), EC 2.7.4.8
   ATP + GMP <=> ADP + GDP  (cytosol)
   Genes: k141_67_146

25. 5'-nucleotidase (GMP), EC 3.1.3.5
   GMP + H2O => Guanosine + Phosphate  (cytosol)
   Genes: k141_103_210

26. Pyrimidine-nucleoside phosphorylase (uracil), EC 2.4.2.2, 2.4.2.3
   Phosphate + Uridine <=> Alpha-D-Ribose 1-phosphate + Uracil  (cytosol)
   Genes: k141_80_45

27. Uracil phosphoribosyltransferase, EC 2.4.2.9
   5-Phospho-alpha-D-ribose 1-diphosphate + Uracil => Diphosphate + UMP  (cytosol)
   Genes: k141_103_147

28. 5'-nucleotidase (UMP), EC 3.1.3.5
   H2O + UMP => Phosphate + Uridine  (cytosol)
   Genes: k141_103_210

29. Uridine kinase  ATPUridine, EC 2.7.1.213, 2.7.1.48
   ATP + Uridine => ADP + H+ + UMP  (cytosol)
   Genes: k141_67_109

30. UMP kinase, EC 2.7.4.14, 2.7.4.22, 2.7.4.4
   ATP + UMP <=> ADP + UDP  (cytosol)
   Genes: k141_21_7 or k141_62_60 or k141_67_12 or (k141_62_60 and k141_67_12)

31. Uridine kinase (GTP:Uridine), EC 2.7.1.48
   GTP + Uridine => GDP + H+ + UMP  (cytosol)
   Genes: k141_67_109

32. Adenine phosphoribosyltransferase, EC 2.4.2.7, 2.4.2.8
   Adenine + 5-Phospho-alpha-D-ribose 1-diphosphate => AMP + Diphosphate  (cytosol)
   Genes: k141_64_101 or k141_86_85

33. Xanthine dehydrogenase, EC 1.17.1.4
   H2O + NAD+ + Xanthine => H+ + NADH + Urate  (cytosol)
   Genes: k141_67_10 or (k141_67_10 and k141_67_9)

34. Xanthine phosphoribosyltransferase, EC 2.4.2.22, 2.4.2.8
   5-Phospho-alpha-D-ribose 1-diphosphate + Xanthine => Diphosphate + Xanthosine 5'-phosphate  (cytosol)
   Genes: k141_64_101 or k141_64_57 or k141_67_11

35. Cytidylate kinase (CMP), EC 2.7.4.14, 2.7.4.25
   ATP + CMP <=> ADP + CDP  (cytosol)
   Genes: k141_21_7 or k141_62_60

36. Nucleoside-diphosphate kinase (ATP:CDP), EC 2.7.4.6
   ATP + CDP <=> ADP + CTP  (cytosol)
   Genes: k141_37_59

37. Nucleoside-triphosphatase (CTP), EC 3.6.1.15, 3.6.1.5
   CTP + H2O => CDP + H+ + Phosphate  (cytosol)
   Genes: k141_25_23 or k141_4_133

38. Pyruvate kinase(4), EC 2.7.1.40
   CDP + H+ + Phosphoenolpyruvate => CTP + Pyruvate  (cytosol)
   Genes: k141_67_154

39. Nucleoside triphosphate pyrophosphorylase (ctp), EC 3.6.1.65, 3.6.1.8, 3.6.1.9
   CTP + H2O => CMP + H+ + Diphosphate  (cytosol)
   Genes: k141_103_109

40. Ribonucleoside triphosphate reductase  CTP, EC 1.17.4.2
   CTP + Reduced thioredoxin => DCTP + H2O + Oxidized thioredoxin  (cytosol)
   Genes: k141_103_242 or k141_68_97 or (k141_103_242 and k141_103_244)

41. DCTP deaminase, EC 3.5.4.13
   DCTP + H2O + H+ => DUTP + Ammonium  (cytosol)
   Genes: k141_58_270

42. DUTP diphosphatase, EC 3.6.1.-, 3.6.1.23, 3.6.1.9
   DUTP + H2O => DUMP + H+ + Diphosphate  (cytosol)
   Genes: k141_106_8 or k141_39_168

43. Thymidylate synthase, EC 2.1.1.45
   DUMP + 5,10-Methylenetetrahydrofolate => 7,8-Dihydrofolate + DTMP  (cytosol)
   Genes: k141_86_76

44. DTMP kinase, EC 2.7.4.12, 2.7.4.13, 2.7.4.9
   ATP + DTMP <=> ADP + DTDP  (cytosol)

45. Nucleoside-diphosphate kinase (ATP:dTDP), EC 2.7.4.6
   ATP + DTDP <=> ADP + DTTP  (cytosol)
   Genes: k141_37_59

46. Nucleoside triphosphate pyrophosphorylase (dttp), EC 3.6.1.19, 3.6.1.9
   DTTP + H2O => DTMP + H+ + Diphosphate  (cytosol)
   Genes: k141_39_168

47. RE2954
   DTDP + H+ + Phosphoenolpyruvate => DTTP + Pyruvate  (cytosol)

48. Uridylate kinase (dUMP), EC 2.7.4.13, 2.7.4.4, 2.7.4.9
   ATP + DUMP <=> ADP + DUDP  (cytosol)
   Genes: k141_62_60 or k141_67_12

49. Nucleoside-diphosphate kinase (ATP:dUDP), EC 2.7.4.6
   ATP + DUDP <=> ADP + DUTP  (cytosol)
   Genes: k141_37_59

50. Nucleoside-diphosphate kinase (ATP:dCDP), EC 2.7.4.6
   ATP + DCDP <=> ADP + DCTP  (cytosol)
   Genes: k141_37_59

51. Nucleoside triphosphate pyrophosphorylase (dctp), EC 3.6.1.12, 3.6.1.65, 3.6.1.9
   DCTP + H2O => DCMP + H+ + Diphosphate  (cytosol)
   Genes: k141_103_109 or k141_39_168

52. Cytidylate kinase (dCMP), EC 2.7.4.13, 2.7.4.14, 2.7.4.25
   ATP + DCMP <=> ADP + DCDP  (cytosol)
   Genes: k141_62_60

53. Ribonucleoside-triphosphate reductase (CTP) (flavodoxin)
   CTP + Flavodoxin (reduced) - obsolete => DCTP + Flavodoxin (oxidized) - obsolete + H2O  (cytosol)
   Genes: k141_103_242 or (k141_103_242 and k141_103_244)

54. Ribonucleoside-diphosphate reductase (CDP), EC 1.17.4.1
   CDP + Reduced thioredoxin => DCDP + H2O + Oxidized thioredoxin  (cytosol)
   Genes: k141_68_97

55. Deoxyadenosine deaminase, EC 3.5.4.4
   Deoxyadenosine + H2O + H+ => Deoxyinosine + Ammonium  (cytosol)
   Genes: k141_103_274 or k141_80_43

56. Deoxyadenylate kinase, EC 2.7.4.11, 2.7.4.13, 2.7.4.3
   ATP + DAMP <=> ADP + DADP  (cytosol)
   Genes: k141_37_59

57. Nucleoside-diphosphate kinase (ATP:dADP), EC 2.7.4.6
   ATP + DADP <=> ADP + DATP  (cytosol)
   Genes: k141_37_59

58. DATP amine hydrolysis (spontaneous)
   DATP + H2O + H+ => DITP(4-) + Ammonium  (cytosol)
   Genes: none (spontaneous)

59. Nucleoside triphosphate pyrophosphorylase (ditp), EC 3.6.1.-, 3.6.1.66
   DITP(4-) + H2O => DIMP C10H12N4O7P + H+ + Diphosphate  (cytosol)
   Genes: k141_4_133

60. 5'-nucleotidase (dIMP)
   DIMP C10H12N4O7P + H2O => Deoxyinosine + Phosphate  (cytosol)

61. Deoxycytidine deaminase, EC 3.5.4.5
   Deoxycytidine + H2O + H+ => Deoxyuridine + Ammonium  (cytosol)
   Genes: k141_58_270 or k141_80_44

62. Deoxyuridine kinase (ATP:Deoxyuridine), EC 2.7.1.145, 2.7.1.21
   ATP + Deoxyuridine => ADP + DUMP + H+  (cytosol)
   Genes: k141_58_27

63. Deoxyguanylate kinase (dGMP:ATP), EC 2.7.4.12, 2.7.4.13, 2.7.4.8
   ATP + DGMP <=> ADP + DGDP  (cytosol)
   Genes: k141_67_146

64. Nucleoside-diphosphate kinase (ATP:dGDP), EC 2.7.4.6
   ATP + DGDP <=> ADP + DGTP  (cytosol)
   Genes: k141_37_59

65. Nucleoside triphosphate tripolyhydrolase, EC 3.1.5.1
   DGTP + H2O => Deoxyguanosine + Inorganic triphosphate  (cytosol)
   Genes: k141_103_272

66. GTP diphosphohydrolase, EC 3.6.1.5
   GTP + 2 H2O => GMP + 2 H+ + 2 Phosphate  (cytosol)
   Genes: k141_86_84

67. GTP amine hydrolysis (spontaneous)
   GTP + H2O + H+ => Ammonium + XTP  (cytosol)
   Genes: none (spontaneous)

68. Nucleoside triphosphate pyrophosphorylase (xtp), EC 3.6.1.-, 3.6.1.66
   H2O + XTP => H+ + Diphosphate + Xanthosine 5'-phosphate  (cytosol)
   Genes: k141_4_133

69. Nucleoside-diphosphate kinase (ATP:GDP), EC 2.7.4.6
   ATP + GDP <=> ADP + GTP  (cytosol)
   Genes: k141_37_59

70. Nucleoside-diphosphate kinase (ATP:UDP), EC 2.7.4.6
   ATP + UDP <=> ADP + UTP  (cytosol)
   Genes: k141_37_59

71. Ribonucleoside triphosphate reductase  UTP, EC 1.17.4.2
   Reduced thioredoxin + UTP => DUTP + H2O + Oxidized thioredoxin  (cytosol)
   Genes: k141_103_242 or k141_68_97 or (k141_103_242 and k141_103_244)

72. Ribonucleoside-triphosphate reductase (UTP) (flavodoxin)
   Flavodoxin (reduced) - obsolete + UTP => DUTP + Flavodoxin (oxidized) - obsolete + H2O  (cytosol)
   Genes: k141_103_242 or (k141_103_242 and k141_103_244)

73. Nicotinate-nucleotide adenylyltransferase, EC 2.7.7.1, 2.7.7.18
   ATP + H+ + Nicotinate D-ribonucleotide <=> Deamino-NAD+ + Diphosphate  (cytosol)
   Genes: k141_39_68

74. 5'-nucleotidase (CMP), EC 3.1.3.5, 3.1.3.91
   CMP + H2O => Cytidine + Phosphate  (cytosol)
   Genes: k141_103_210

75. Cytidine deaminase, EC 3.5.4.5
   Cytidine + H2O + H+ => Ammonium + Uridine  (cytosol)
   Genes: k141_80_44

76. ATP:cytidine 5'-phosphotransferase, EC 2.7.1.213, 2.7.1.48
   ATP + Cytidine => ADP + CMP + H+  (cytosol)
   Genes: k141_67_109

77. Cytidine kinase (GTP), EC 2.7.1.213, 2.7.1.48
   Cytidine + GTP => CMP + GDP + H+  (cytosol)
   Genes: k141_67_109

78. 5'-nucleotidase (AMP), EC 3.1.3.5
   AMP + H2O => Adenosine + Phosphate  (cytosol)
   Genes: k141_103_210

79. Adenosine deaminase, EC 3.5.4.4
   Adenosine + H2O + H+ => Inosine + Ammonium  (cytosol)
   Genes: k141_103_274 or k141_80_43

80. Inosine hydrolase, EC 3.2.2.1, 3.2.2.2, 3.2.2.8
   H2O + Inosine => Hypoxanthine + D-Ribose  (cytosol)
   Genes: k141_4_11

81. Adenosine kinase, EC 2.7.1.20, 2.7.1.74
   Adenosine + ATP => ADP + AMP + H+  (cytosol)
   Genes: k141_37_59 or k141_4_168

82. Nucleoside-triphosphatase (GTP), EC 3.6.1.15, 3.6.1.5, 3.6.5.1, 3.6.5.2, 3.6.5.3, 3.6.5.4, 3.6.5.5, 3.6.5.6
   GTP + H2O => GDP + H+ + Phosphate  (cytosol)
   Genes: k141_15_4 or k141_25_23 or k141_37_19 or k141_4_213 or k141_68_123 or (k141_42_56 and k141_4_133 and k141_4_212 and k141_4_213)

83. Nucleoside triphosphate tripolyhydrolase
   GTP + H2O => Guanosine + Inorganic triphosphate  (cytosol)
   Genes: k141_103_272

84. Pyruvate kinase(2), EC 2.7.1.40
   H+ + Phosphoenolpyruvate + UDP => Pyruvate + UTP  (cytosol)
   Genes: k141_67_154

85. Pyruvate kinase(3), EC 2.7.1.40
   GDP + H+ + Phosphoenolpyruvate => GTP + Pyruvate  (cytosol)
   Genes: k141_67_154

86. Ribonucleoside-diphosphate reductase (ADP), EC 1.17.4.1
   ADP + Reduced thioredoxin => DADP + H2O + Oxidized thioredoxin  (cytosol)
   Genes: k141_68_97

87. Ribonucleoside-diphosphate reductase (GDP), EC 1.17.4.1
   GDP + Reduced thioredoxin => DGDP + H2O + Oxidized thioredoxin  (cytosol)
   Genes: k141_68_97

88. Ribonucleoside-diphosphate reductase (UDP), EC 1.17.4.1
   Reduced thioredoxin + UDP => DUDP + H2O + Oxidized thioredoxin  (cytosol)
   Genes: k141_68_97

89. Ribonucleoside triphosphate reductase  ATP, EC 1.17.4.2
   ATP + Reduced thioredoxin => DATP + H2O + Oxidized thioredoxin  (cytosol)
   Genes: k141_103_242 or k141_68_97 or (k141_103_242 and k141_103_244)

90. Ribonucleoside-triphosphate reductase (ATP) (flavodoxin)
   ATP + Flavodoxin (reduced) - obsolete => DATP + Flavodoxin (oxidized) - obsolete + H2O  (cytosol)
   Genes: k141_103_242 or (k141_103_242 and k141_103_244)

91. Ribonucleoside triphosphate reductase  GTP, EC 1.17.4.2
   GTP + Reduced thioredoxin => DGTP + H2O + Oxidized thioredoxin  (cytosol)
   Genes: k141_103_242 or k141_68_97 or (k141_103_242 and k141_103_244)

92. Ribonucleoside-triphosphate reductase (GTP) (flavodoxin)
   Flavodoxin (reduced) - obsolete + GTP => DGTP + Flavodoxin (oxidized) - obsolete + H2O  (cytosol)
   Genes: k141_103_242 or (k141_103_242 and k141_103_244)

93. Thymidine kinase (ATP:thymidine), EC 2.7.1.145, 2.7.1.21
   ATP + Thymidine => ADP + DTMP + H+  (cytosol)
   Genes: k141_58_27

94. Xanthosine hydrolase, EC 3.2.2.1
   H2O + Xanthosine => D-Ribose + Xanthine  (cytosol)
   Genes: k141_4_11

Genes: k141_103_274, k141_80_43, k141_37_59, k141_67_146, k141_4_168, k141_39_168, k141_39_193, k141_64_101, k141_86_85, k141_103_325, k141_103_53, k141_80_44, k141_67_109, k141_21_7, k141_62_60, k141_58_270, k141_58_27, k141_80_42, k141_80_45, k141_106_8, k141_86_84, k141_64_57, k141_67_10, k141_67_8, k141_67_9, k141_4_11, k141_39_68, k141_103_210, k141_25_23, k141_15_4, k141_37_19, k141_4_213, k141_68_123, k141_42_56, k141_4_133, k141_4_212, k141_103_109, k141_103_272, k141_67_154, k141_68_97, k141_103_242, k141_103_244, k141_86_76, k141_67_12, k141_103_147, k141_67_11